Pentose phosphate pathway in an organism or community that the file does not name
Subsystem of YT_bin_39_pep (JianfengLiu1/Biohydrogen_GEMs_iMeta), a genome-scale metabolic model of an organism or community that the file does not name. It holds 10 reactions and 10 genes.
The model file names no subsystems; reactions are grouped by the subsystem or pathway that their identifiers have in BiGG, VMH, KEGG or MetaCyc, so a group may be only a fragment of its pathway.

reaction | equation | compartment | EC | gene rule | PMID
Beta-D-Glucose-6-phosphate NADP+ 1-oxoreductase | Beta D glucose 6 phosphate + NADP+ → 6-phospho-D-glucono-1,5-lactone + H+ + NADPH | cytosol | 1.1.1.363, 1.1.1.49 | YT_bin_39_GM000309 | -
Glucose 6-phosphate dehydrogenase | D-Glucose 6-phosphate + NADP+ ⇌ 6-phospho-D-glucono-1,5-lactone + H+ + NADPH | cytosol | 1.1.1.363, 1.1.1.49 | YT_bin_39_GM000309 | -
6-phosphogluconolactonase | 6-phospho-D-glucono-1,5-lactone + H2O → 6-Phospho-D-gluconate + H+ | cytosol | 3.1.1.31 | YT_bin_39_GM001930 | -
Phosphogluconate dehydrogenase | 6-Phospho-D-gluconate + NADP+ → CO2 + NADPH + D-Ribulose 5-phosphate | cytosol | 1.1.1.351, 1.1.1.44 | YT_bin_39_GM000488 or YT_bin_39_GM000673 | -
Ribulose 5-phosphate 3-epimerase | D-Ribulose 5-phosphate ⇌ D-Xylulose 5-phosphate | cytosol | 5.1.3.1 | YT_bin_39_GM001960 | -
Transketolase | Alpha-D-Ribose 5-phosphate + D-Xylulose 5-phosphate ⇌ Glyceraldehyde 3-phosphate + Sedoheptulose 7-phosphate | cytosol | 2.2.1.1 | YT_bin_39_GM001928 | -
Transketolase | D-Erythrose 4-phosphate + D-Xylulose 5-phosphate ⇌ D-Fructose 6-phosphate + Glyceraldehyde 3-phosphate | cytosol | 2.2.1.1 | YT_bin_39_GM001928 | -
Phosphofructokinase (s7p) | ATP + Sedoheptulose 7-phosphate → ADP + H+ + Sedoheptulose 1,7-bisphosphate | cytosol | 2.7.1.11 | YT_bin_39_GM000442 | -
Sedoheptulose 1,7-bisphosphate D-glyceraldehyde-3-phosphate-lyase | Sedoheptulose 1,7-bisphosphate ⇌ Dihydroxyacetone phosphate + D-Erythrose 4-phosphate | cytosol | 4.1.2.13 | YT_bin_39_GM001917 | -
Ribose-5-phosphate isomerase | Alpha-D-Ribose 5-phosphate ⇌ D-Ribulose 5-phosphate | cytosol | 5.3.1.6 | YT_bin_39_GM000669 or YT_bin_39_GM000872 | -